One subsystem of Generated by homology with MetaCyc database (JunGeng/Microbiota-D3), a genome-scale metabolic model of Odoribacter splanchnicus DSM 20712: 3 reactions and 3 genes.

1. histidase, EC 4.3.1.3
   L-histidine → ammonium + urocanate  (system)
   Genes: hutH [WP_013612076.1]

2. urocanase, EC 4.2.1.49
   urocanate + H2O → 4-imidazolone-5-propanoate  (system)
   Genes: CKW01_RS01965 [WP_013610734.1]

3. imidazolone-5-propionate hydrolase;imidazole propionase;imidazolonepropionase, EC 3.5.2.7
   4-imidazolone-5-propanoate + H2O → N-formimino-L-glutamate  (system)
   Genes: hutI [WP_013611053.1]
   Evidence: PMID 16990261

Subsystem: L-histidine degradation VI